One subsystem of SRR9222463.asm1 (Gibbons-Lab/2021_microbiome_course_data), a genome-scale metabolic model of an organism or community that the file does not name: 12 reactions and 14 genes.
The model file names no subsystems; reactions are grouped by the subsystem or pathway that their identifiers have in BiGG, VMH, KEGG or MetaCyc, so a group may be only a fragment of its pathway.

reaction | equation | compartment | EC | gene rule | PMID
ABG4t2 | 4-aminobenzoate-glutamate [extracellular space] + H+ [extracellular space] => 4-aminobenzoate-glutamate [cytosol] + H+ [cytosol] | several | - | k79_130_14 or k79_171_65 | -
CAt6 | Calcium [cytosol] + Sodium [extracellular space] <=> Calcium [extracellular space] + Sodium [cytosol] | several | - | k79_92_27 | -
CELBt2 | Cellobiose [extracellular space] + H+ [extracellular space] => Cellobiose [cytosol] + H+ [cytosol] | several | - | k79_62_42 | -
2-dehydro-3-deoxy-D-gluconate transport via proton symport, reversible | 2-Dehydro-3-deoxy-D-gluconate [extracellular space] + H+ [extracellular space] => 2-Dehydro-3-deoxy-D-gluconate [cytosol] + H+ [cytosol] | several | - | k79_183_14 | -
GALt2_3 | Beta D-Galactose [extracellular space] + H+ [extracellular space] => Beta D-Galactose [cytosol] + H+ [cytosol] | several | - | k79_62_42 | -
GLCAt2 | Alpha D-glucose [extracellular space] + H+ [extracellular space] => Alpha D-glucose [cytosol] + H+ [cytosol] | several | - | k79_62_42 | -
MALt3r | H+ [extracellular space] + L-Malate [cytosol] => H+ [cytosol] + L-Malate [extracellular space] | several | - | k79_137_2 or k79_27_54 | -
NAt6 | H+ [extracellular space] + Sodium [extracellular space] => H+ [cytosol] + Sodium [cytosol] | several | - | k79_171_28 or k79_25_27 | -
D sorbitol transport in via proton symport | H+ [extracellular space] + D-Sorbitol [extracellular space] => H+ [cytosol] + D-Sorbitol [cytosol] | several | - | k79_142_36 or k79_62_42 | -
XANt3 | Uracil [extracellular space] + Xanthine [extracellular space] => Uracil [cytosol] + Xanthine [cytosol] | several | - | k79_92_32 | -
Major Facilitator(MFS) TCDB:2.A.18.6.3 | L-Aspartate [extracellular space] + Sodium [extracellular space] => L-Aspartate [cytosol] + Sodium [cytosol] | several | - | k79_104_70 or k79_25_36 | -
Major Facilitator(MFS) TCDB:2.A.1.14.6 | Sodium [extracellular space] + Phosphate [extracellular space] => Sodium [cytosol] + Phosphate [cytosol] | several | - | k79_15_30 | -

Subsystem: Secondary transporters